Valine, leucine and isoleucine degradation in Shewanella oneidensis
Subsystem of Shewanella oneidensis MR-1 (ModelSEED/ProjectNotebooks), a genome-scale metabolic model of Shewanella oneidensis. It holds 23 reactions and 19 genes.
The model file names no subsystems; reactions are grouped by the subsystem or pathway that their identifiers have in BiGG, VMH, KEGG or MetaCyc, so a group may be only a fragment of its pathway.

reaction | equation | compartment | EC | gene rule | PMID
rxn00903: L-Valine:2-oxoglutarate aminotransferase | L-Valine + 2-Oxoglutarate <-> L-Glutamate + 3-Methyl-2-oxobutanoate | cytosol | 2.6.1.42, 2.6.1.6 | peg_318 | -
rxn00806: L-Leucine:2-oxoglutarate aminotransferase | 2-Oxoglutarate + L-Leucine <-> 4MOP + L-Glutamate | cytosol | 2.6.1.42, 2.6.1.6, 2.6.1.67 | peg_318 | -
rxn01575: L-Isoleucine:2-oxoglutarate aminotransferase | 2-Oxoglutarate + L-Isoleucine <-> 3MOP + L-Glutamate | cytosol | 2.6.1.42 | peg_318 | -
rxn07434 | 3MOP + H+ + TPP -> 2-Methyl-1-hydroxybutyl-TPP + CO2 | cytosol | 1.2.4.4 | peg_2119 and peg_2118 | -
rxn07435 | Lipoamide + 2-Methyl-1-hydroxybutyl-TPP <-> S-(2-Methylbutanoyl)-dihydrolipoamide-E + TPP | cytosol | 1.2.4.4 | peg_2119 and peg_2118 | -
rxn07433 | Lipoamide + 3-Methyl-1-hydroxybutyl-TPP <-> S-(3-Methylbutanoyl)-dihydrolipoamide-E + TPP | cytosol | 1.2.4.4 | peg_2119 and peg_2118 | -
rxn07432 | 4MOP + H+ + TPP -> 3-Methyl-1-hydroxybutyl-TPP + CO2 | cytosol | 1.2.4.4 | peg_2119 and peg_2118 | -
rxn07431 | Lipoamide + 2-Methyl-1-hydroxypropyl-TPP <-> S-(2-Methylpropionyl)-dihydrolipoamide + TPP | cytosol | 1.2.4.4 | peg_2119 and peg_2118 | -
rxn07430 | H+ + 3-Methyl-2-oxobutanoate + TPP -> CO2 + 2-Methyl-1-hydroxypropyl-TPP | cytosol | 1.2.4.4 | peg_2119 and peg_2118 | -
rxn01925: 2-methylpropanoyl-CoA:enzyme N6-(dihydrolipoyl)lysine | Dihydrolipoamide + Isobutyryl-CoA <-> CoA + S-(2-Methylpropionyl)-dihydrolipoamide | cytosol | 2.3.1.168 | peg_2120 | -
rxn06586: 3-methylbutanoyl-CoA:enzyme N6-(dihydrolipoyl)lysine | Dihydrolipoamide + Isovaleryl-CoA <-> CoA + S-(3-Methylbutanoyl)-dihydrolipoamide-E | cytosol | 2.3.1.168 | peg_2120 | -
rxn06335: (S)-2-methylbutanoyl-CoA:enzyme N6-(dihydrolipoyl)lysine | Dihydrolipoamide + 2-Methylbutyryl-CoA <-> CoA + S-(2-Methylbutanoyl)-dihydrolipoamide-E | cytosol | 2.3.1.168 | peg_2120 | -
rxn00804: L-leucine:NAD+ oxidoreductase(deaminating) | NAD + H2O + L-Leucine <-> 4MOP + H+ + NADH + NH3 | cytosol | 1.4.1.9 | peg_2392 | -
rxn01045: L-Valine:NAD+ oxidoreductase(deaminating) | NAD + L-Valine + H2O <-> H+ + NADH + 3-Methyl-2-oxobutanoate + NH3 | cytosol | 1.4.1.-, 1.4.1.23, 1.4.1.9 | peg_2392 | -
rxn02933: (2S,3S)-3-hydroxy-2-methylbutanoyl-CoA:NAD+ oxidoreductase | NAD + 2-methyl-3-hydroxy-butyryl-CoA <-> 2-Methylacetoacetyl-CoA + H+ + NADH | cytosol | 1.1.1.178, 1.1.1.35 | peg_21 or peg_1545 or peg_2805 | -
rxn00676: Propanoyl-CoA:acetyl-CoA C-acyltransferase | Propionyl-CoA + Acetyl-CoA <-> 2-Methylacetoacetyl-CoA + CoA | cytosol | 2.3.1.16, 2.3.1.9 | peg_2806 or peg_1542 or peg_20 | -
rxn02934: (2S,3S)-3-Hydroxy-2-methylbutanoyl-CoA hydro-liase | 2-methyl-3-hydroxy-butyryl-CoA <-> Tiglyl-CoA + H2O | cytosol | 4.2.1.17 | peg_3550 or peg_21 or peg_1545 or peg_538 or peg_2805 | -
rxn02925: L-Alanine:3-oxopropanoate aminotransferase | 3-Oxo-2-methylpropanoate + L-Alanine <-> L-3-Amino-isobutyrate + Pyruvate | cytosol | 2.6.1.18 | peg_3190 | -
rxn02949: (S)-3-Hydroxyisobutyryl-CoA hydro-lyase | H2O + Methacrylyl-CoA <-> (S)-3-Hydroxyisobutyryl-CoA | cytosol | 4.2.1.17 | peg_3550 or peg_21 or peg_1545 or peg_538 or peg_2805 | -
rxn03433: (S)-3-Hydroxyisobutyryl-CoA hydrolase | (S)-3-Hydroxyisobutyryl-CoA + H2O -> 3-Hydroxyisobutyrate + CoA + H+ | cytosol | 3.1.2.4 | peg_1546 | -
rxn02866: 3-Methylbutanoyl-CoA:(acceptor) 2,3-oxidoreductase | FAD + Isovaleryl-CoA <-> Dimethylacryloyl-CoA + FADH2 | cytosol | 1.3.8.4, 1.3.99.10, 1.3.99.3 | peg_1732 | -
rxn02889: 3-Methylcrotonoyl-CoA:carbon-dioxide ligase (ADP-forming) | Dimethylacryloyl-CoA + H2CO3 + ATP <-> ADP + Phosphate + 3-Methylglutaconyl-CoA + H+ | cytosol | 6.4.1.4 | peg_1729 and peg_1731 | -
rxn01504: (S)-3-Hydroxy-3-methylglutaryl-CoA hydro-lyase | HMG-CoA <-> 3-Methylglutaconyl-CoA + H2O | cytosol | 4.2.1.18 | peg_1730 | -

Genes: peg_318, peg_21, peg_1545, peg_2805, peg_3550, peg_538, peg_3190, peg_1546, peg_2392, peg_2120, peg_2119, peg_2118, peg_2806, peg_1542, peg_20, peg_1732, peg_1730, peg_1729, peg_1731